stellatic acid biosynthesis in [Clostridium] innocuum
Subsystem of Clostridium_innocuum_HFG2 (aitorres2/Analysis-of-Metabolic-Interactions-in-a-Synthetic-Consortium-Including-Butyrogenic-Gut-Microbes), a genome-scale metabolic model of [Clostridium] innocuum. It holds 3 reactions and 1 gene.

reaction | equation | compartment | EC | gene rule | PMID
rxn01213_c0: Dimethylallyl-diphosphate:isopentenyl-diphosphate | Isopentenyldiphosphate + DMAPP <=> PPi + H+ + Geranyldiphosphate | cytosol | 2.5.1.1 | contig_3_179405_178575 | -
rxn01466_c0: Geranyl-diphosphate:isopentenyl-diphosphate geranyltrans-transferase | Isopentenyldiphosphate + Geranyldiphosphate => PPi + H+ + Farnesyldiphosphate | cytosol | 2.5.1.10 | contig_3_179405_178575 | -
rxn01486_c0: trans,trans-Farnesyl-diphosphate:isopentenyl-diphosphate farnesyltranstransferase | Isopentenyldiphosphate + Farnesyldiphosphate => PPi + H+ + Geranylgeranyl diphosphate | cytosol | 2.5.1.29 | contig_3_179405_178575 | -